# Base excision repair - Elizabethkingia sp. M8
KEGG pathway eliz03410
Organism: Elizabethkingia sp. M8 (Prokaryotes > Bacteria > Bacteroidota > Elizabethkingia)
The steps and any description are KEGG's general ones. This genome's genes are matched to them by orthology.
Class: Genetic Information Processing > Replication and repair

## Genes
  nth (JCR23_11130): endonuclease III [K10773; EC 3.2.2.-, 4.2.99.18]
  JCR23_06845: uracil-DNA glycosylase [K03648; EC 3.2.2.27]
  mutY (JCR23_03090): A/G-specific adenine glycosylase [K03575; EC 3.2.2.31]
  JCR23_05225: DNA-3-methyladenine glycosylase 2 family protein [K01247; EC 3.2.2.21]
  JCR23_01010: DNA-3-methyladenine glycosylase I [K01246; EC 3.2.2.20]
  xth (JCR23_15400): exodeoxyribonuclease III [K01142; EC 3.1.11.2]
  polA (JCR23_04855): DNA polymerase I [K02335; EC 2.7.7.7]
  recJ (JCR23_12630): single-stranded-DNA-specific exonuclease RecJ [K07462; EC 3.1.-.-]
  ligA (JCR23_03770): NAD-dependent DNA ligase LigA [K01972; EC 6.5.1.2]
